Reactions with no subsystem in an organism or community that the file does not name (part 80 of 113)
Subsystem of modelKMX_BGL (edkerk/pcSecYeastSpecies), a genome-scale metabolic model of an organism or community that the file does not name. It holds 17128 reactions and 738 genes.

- 587 ATP + 1174 H2O + 587 GTP + 20 Val-tRNA(Val) + 11 Ile-tRNA(Ile) + 21 Leu-tRNA(Leu) + 5 Trp-tRNA(Trp) + 8 Met-tRNA(Met) + 3 Cys-tRNA(Cys) + 8 His-tRNA(His) + 14 Tyr-tRNA(Tyr) + 39 Ala-tRNA(Ala) + 9 Asn-tRNA(Asn) + 8 Gln-tRNA(Gln) + 23 Gly-tRNA(Gly) + 16 Lys-tRNA(Lys) + 10 Phe-tRNA(Phe) + 21 Pro-tRNA(Pro) + 16 Ser-tRNA(Ser) + 14 Thr-tRNA(Thr) + 16 Asp-tRNA(Asp) + 15 s_0428 + 16 s_0748 -> 1174 H+ + 587 ADP + 1174 phosphate + 587 GDP + 20 tRNA(Val), cytoplasmic + 11 tRNA(Ile), cytoplasmic + 21 tRNA(Leu), cytoplasmic + 5 tRNA(Trp), cytoplasmic + 8 tRNA(Met), cytoplasmic + 3 tRNA(Cys), cytoplasmic + 8 tRNA(His), cytoplasmic + 14 tRNA(Tyr), cytoplasmic + 39 tRNA(Ala), cytoplasmic + 9 tRNA(Asn), cytoplasmic + 8 tRNA(Gln), cytoplasmic + 23 tRNA(Gly), cytoplasmic + 16 tRNA(Lys), cytoplasmic + 10 tRNA(Phe), cytoplasmic + 21 tRNA(Pro), cytoplasmic + 16 tRNA(Ser), cytoplasmic + 14 tRNA(Thr), cytoplasmic + 16 tRNA(Asp), cytoplasmic + KLMA 30267 peptide + 15 s_1583 + 16 s_1591 in the cytoplasm. r_KLMA_30267_peptide_translation, no gene assigned.
- 1125 ATP + 2250 H2O + 1125 GTP + 48 Val-tRNA(Val) + 37 Ile-tRNA(Ile) + 79 Leu-tRNA(Leu) + 15 Trp-tRNA(Trp) + 10 Met-tRNA(Met) + 8 Cys-tRNA(Cys) + 8 His-tRNA(His) + 29 Tyr-tRNA(Tyr) + 32 Ala-tRNA(Ala) + 17 Asn-tRNA(Asn) + 18 Gln-tRNA(Gln) + 22 Gly-tRNA(Gly) + 26 Lys-tRNA(Lys) + 64 Phe-tRNA(Phe) + 26 Pro-tRNA(Pro) + 41 Ser-tRNA(Ser) + 33 Thr-tRNA(Thr) + 21 Asp-tRNA(Asp) + 20 s_0428 + 8 s_0748 -> 2250 H+ + 1125 ADP + 2250 phosphate + 1125 GDP + 48 tRNA(Val), cytoplasmic + 37 tRNA(Ile), cytoplasmic + 79 tRNA(Leu), cytoplasmic + 15 tRNA(Trp), cytoplasmic + 10 tRNA(Met), cytoplasmic + 8 tRNA(Cys), cytoplasmic + 8 tRNA(His), cytoplasmic + 29 tRNA(Tyr), cytoplasmic + 32 tRNA(Ala), cytoplasmic + 17 tRNA(Asn), cytoplasmic + 18 tRNA(Gln), cytoplasmic + 22 tRNA(Gly), cytoplasmic + 26 tRNA(Lys), cytoplasmic + 64 tRNA(Phe), cytoplasmic + 26 tRNA(Pro), cytoplasmic + 41 tRNA(Ser), cytoplasmic + 33 tRNA(Thr), cytoplasmic + 21 tRNA(Asp), cytoplasmic + KLMA 30269 peptide + 20 s_1583 + 8 s_1591 in the cytoplasm. r_KLMA_30269_peptide_translation, no gene assigned.
- 977 ATP + 1954 H2O + 977 GTP + 40 Val-tRNA(Val) + 25 Ile-tRNA(Ile) + 54 Leu-tRNA(Leu) + 2 Trp-tRNA(Trp) + 10 Met-tRNA(Met) + 3 Cys-tRNA(Cys) + 12 His-tRNA(His) + 11 Tyr-tRNA(Tyr) + 32 Ala-tRNA(Ala) + 22 Asn-tRNA(Asn) + 16 Gln-tRNA(Gln) + 41 Gly-tRNA(Gly) + 38 Lys-tRNA(Lys) + 21 Phe-tRNA(Phe) + 17 Pro-tRNA(Pro) + 46 Ser-tRNA(Ser) + 29 Thr-tRNA(Thr) + 27 Asp-tRNA(Asp) + 15 s_0428 + 27 s_0748 -> 1954 H+ + 977 ADP + 1954 phosphate + 977 GDP + 40 tRNA(Val), cytoplasmic + 25 tRNA(Ile), cytoplasmic + 54 tRNA(Leu), cytoplasmic + 2 tRNA(Trp), cytoplasmic + 10 tRNA(Met), cytoplasmic + 3 tRNA(Cys), cytoplasmic + 12 tRNA(His), cytoplasmic + 11 tRNA(Tyr), cytoplasmic + 32 tRNA(Ala), cytoplasmic + 22 tRNA(Asn), cytoplasmic + 16 tRNA(Gln), cytoplasmic + 41 tRNA(Gly), cytoplasmic + 38 tRNA(Lys), cytoplasmic + 21 tRNA(Phe), cytoplasmic + 17 tRNA(Pro), cytoplasmic + 46 tRNA(Ser), cytoplasmic + 29 tRNA(Thr), cytoplasmic + 27 tRNA(Asp), cytoplasmic + KLMA 30274 peptide + 15 s_1583 + 27 s_1591 in the cytoplasm. r_KLMA_30274_peptide_translation, no gene assigned.
- 785 ATP + 1570 H2O + 785 GTP + 22 Val-tRNA(Val) + 26 Ile-tRNA(Ile) + 36 Leu-tRNA(Leu) + 3 Trp-tRNA(Trp) + 12 Met-tRNA(Met) + 8 Cys-tRNA(Cys) + 16 His-tRNA(His) + 15 Tyr-tRNA(Tyr) + 31 Ala-tRNA(Ala) + 17 Asn-tRNA(Asn) + 10 Gln-tRNA(Gln) + 29 Gly-tRNA(Gly) + 27 Lys-tRNA(Lys) + 13 Phe-tRNA(Phe) + 17 Pro-tRNA(Pro) + 24 Ser-tRNA(Ser) + 26 Thr-tRNA(Thr) + 25 Asp-tRNA(Asp) + 13 s_0428 + 22 s_0748 -> 1570 H+ + 785 ADP + 1570 phosphate + 785 GDP + 22 tRNA(Val), cytoplasmic + 26 tRNA(Ile), cytoplasmic + 36 tRNA(Leu), cytoplasmic + 3 tRNA(Trp), cytoplasmic + 12 tRNA(Met), cytoplasmic + 8 tRNA(Cys), cytoplasmic + 16 tRNA(His), cytoplasmic + 15 tRNA(Tyr), cytoplasmic + 31 tRNA(Ala), cytoplasmic + 17 tRNA(Asn), cytoplasmic + 10 tRNA(Gln), cytoplasmic + 29 tRNA(Gly), cytoplasmic + 27 tRNA(Lys), cytoplasmic + 13 tRNA(Phe), cytoplasmic + 17 tRNA(Pro), cytoplasmic + 24 tRNA(Ser), cytoplasmic + 26 tRNA(Thr), cytoplasmic + 25 tRNA(Asp), cytoplasmic + KLMA 30275 peptide + 13 s_1583 + 22 s_1591 in the cytoplasm. r_KLMA_30275_peptide_translation, no gene assigned.
- 1169 ATP + 2338 H2O + 1169 GTP + 59 Val-tRNA(Val) + 55 Ile-tRNA(Ile) + 62 Leu-tRNA(Leu) + 14 Trp-tRNA(Trp) + 15 Met-tRNA(Met) + 11 Cys-tRNA(Cys) + 13 His-tRNA(His) + 22 Tyr-tRNA(Tyr) + 49 Ala-tRNA(Ala) + 14 Asn-tRNA(Asn) + 14 Gln-tRNA(Gln) + 42 Gly-tRNA(Gly) + 33 Lys-tRNA(Lys) + 23 Phe-tRNA(Phe) + 16 Pro-tRNA(Pro) + 49 Ser-tRNA(Ser) + 36 Thr-tRNA(Thr) + 14 Asp-tRNA(Asp) + 22 s_0428 + 21 s_0748 -> 2338 H+ + 1169 ADP + 2338 phosphate + 1169 GDP + 59 tRNA(Val), cytoplasmic + 55 tRNA(Ile), cytoplasmic + 62 tRNA(Leu), cytoplasmic + 14 tRNA(Trp), cytoplasmic + 15 tRNA(Met), cytoplasmic + 11 tRNA(Cys), cytoplasmic + 13 tRNA(His), cytoplasmic + 22 tRNA(Tyr), cytoplasmic + 49 tRNA(Ala), cytoplasmic + 14 tRNA(Asn), cytoplasmic + 14 tRNA(Gln), cytoplasmic + 42 tRNA(Gly), cytoplasmic + 33 tRNA(Lys), cytoplasmic + 23 tRNA(Phe), cytoplasmic + 16 tRNA(Pro), cytoplasmic + 49 tRNA(Ser), cytoplasmic + 36 tRNA(Thr), cytoplasmic + 14 tRNA(Asp), cytoplasmic + KLMA 30276 peptide + 22 s_1583 + 21 s_1591 in the cytoplasm. r_KLMA_30276_peptide_translation, no gene assigned.
- 1055 ATP + 2110 H2O + 1055 GTP + 40 Val-tRNA(Val) + 20 Ile-tRNA(Ile) + 54 Leu-tRNA(Leu) + 5 Trp-tRNA(Trp) + 10 Met-tRNA(Met) + 11 Cys-tRNA(Cys) + 13 His-tRNA(His) + 15 Tyr-tRNA(Tyr) + 31 Ala-tRNA(Ala) + 24 Asn-tRNA(Asn) + 21 Gln-tRNA(Gln) + 39 Gly-tRNA(Gly) + 33 Lys-tRNA(Lys) + 20 Phe-tRNA(Phe) + 31 Pro-tRNA(Pro) + 48 Ser-tRNA(Ser) + 35 Thr-tRNA(Thr) + 22 Asp-tRNA(Asp) + 17 s_0428 + 38 s_0748 -> 2110 H+ + 1055 ADP + 2110 phosphate + 1055 GDP + 40 tRNA(Val), cytoplasmic + 20 tRNA(Ile), cytoplasmic + 54 tRNA(Leu), cytoplasmic + 5 tRNA(Trp), cytoplasmic + 10 tRNA(Met), cytoplasmic + 11 tRNA(Cys), cytoplasmic + 13 tRNA(His), cytoplasmic + 15 tRNA(Tyr), cytoplasmic + 31 tRNA(Ala), cytoplasmic + 24 tRNA(Asn), cytoplasmic + 21 tRNA(Gln), cytoplasmic + 39 tRNA(Gly), cytoplasmic + 33 tRNA(Lys), cytoplasmic + 20 tRNA(Phe), cytoplasmic + 31 tRNA(Pro), cytoplasmic + 48 tRNA(Ser), cytoplasmic + 35 tRNA(Thr), cytoplasmic + 22 tRNA(Asp), cytoplasmic + KLMA 30281 peptide + 17 s_1583 + 38 s_1591 in the cytoplasm. r_KLMA_30281_peptide_translation, no gene assigned.
- 1031 ATP + 2062 H2O + 1031 GTP + 30 Val-tRNA(Val) + 26 Ile-tRNA(Ile) + 45 Leu-tRNA(Leu) + 4 Trp-tRNA(Trp) + 17 Met-tRNA(Met) + 8 Cys-tRNA(Cys) + 13 His-tRNA(His) + 16 Tyr-tRNA(Tyr) + 24 Ala-tRNA(Ala) + 27 Asn-tRNA(Asn) + 16 Gln-tRNA(Gln) + 25 Gly-tRNA(Gly) + 39 Lys-tRNA(Lys) + 21 Phe-tRNA(Phe) + 23 Pro-tRNA(Pro) + 53 Ser-tRNA(Ser) + 32 Thr-tRNA(Thr) + 30 Asp-tRNA(Asp) + 24 s_0428 + 42 s_0748 -> 2062 H+ + 1031 ADP + 2062 phosphate + 1031 GDP + 30 tRNA(Val), cytoplasmic + 26 tRNA(Ile), cytoplasmic + 45 tRNA(Leu), cytoplasmic + 4 tRNA(Trp), cytoplasmic + 17 tRNA(Met), cytoplasmic + 8 tRNA(Cys), cytoplasmic + 13 tRNA(His), cytoplasmic + 16 tRNA(Tyr), cytoplasmic + 24 tRNA(Ala), cytoplasmic + 27 tRNA(Asn), cytoplasmic + 16 tRNA(Gln), cytoplasmic + 25 tRNA(Gly), cytoplasmic + 39 tRNA(Lys), cytoplasmic + 21 tRNA(Phe), cytoplasmic + 23 tRNA(Pro), cytoplasmic + 53 tRNA(Ser), cytoplasmic + 32 tRNA(Thr), cytoplasmic + 30 tRNA(Asp), cytoplasmic + KLMA 30282 peptide + 24 s_1583 + 42 s_1591 in the cytoplasm. r_KLMA_30282_peptide_translation, no gene assigned.
- 457 ATP + 914 H2O + 457 GTP + 14 Val-tRNA(Val) + 16 Ile-tRNA(Ile) + 32 Leu-tRNA(Leu) + 2 Trp-tRNA(Trp) + 3 Met-tRNA(Met) + Cys-tRNA(Cys) + 4 His-tRNA(His) + 8 Tyr-tRNA(Tyr) + 9 Ala-tRNA(Ala) + 5 Asn-tRNA(Asn) + 9 Gln-tRNA(Gln) + 17 Gly-tRNA(Gly) + 19 Lys-tRNA(Lys) + 4 Phe-tRNA(Phe) + 15 Pro-tRNA(Pro) + 21 Ser-tRNA(Ser) + 11 Thr-tRNA(Thr) + 14 Asp-tRNA(Asp) + 10 s_0428 + 14 s_0748 -> 914 H+ + 457 ADP + 914 phosphate + 457 GDP + 14 tRNA(Val), cytoplasmic + 16 tRNA(Ile), cytoplasmic + 32 tRNA(Leu), cytoplasmic + 2 tRNA(Trp), cytoplasmic + 3 tRNA(Met), cytoplasmic + tRNA(Cys), cytoplasmic + 4 tRNA(His), cytoplasmic + 8 tRNA(Tyr), cytoplasmic + 9 tRNA(Ala), cytoplasmic + 5 tRNA(Asn), cytoplasmic + 9 tRNA(Gln), cytoplasmic + 17 tRNA(Gly), cytoplasmic + 19 tRNA(Lys), cytoplasmic + 4 tRNA(Phe), cytoplasmic + 15 tRNA(Pro), cytoplasmic + 21 tRNA(Ser), cytoplasmic + 11 tRNA(Thr), cytoplasmic + 14 tRNA(Asp), cytoplasmic + KLMA 30292 peptide + 10 s_1583 + 14 s_1591 in the cytoplasm. r_KLMA_30292_peptide_translation, no gene assigned.
- 985 ATP + 1970 H2O + 985 GTP + 25 Val-tRNA(Val) + 35 Ile-tRNA(Ile) + 53 Leu-tRNA(Leu) + 4 Trp-tRNA(Trp) + 14 Met-tRNA(Met) + 7 Cys-tRNA(Cys) + 13 His-tRNA(His) + 15 Tyr-tRNA(Tyr) + 23 Ala-tRNA(Ala) + 33 Asn-tRNA(Asn) + 16 Gln-tRNA(Gln) + 21 Gly-tRNA(Gly) + 39 Lys-tRNA(Lys) + 25 Phe-tRNA(Phe) + 23 Pro-tRNA(Pro) + 35 Ser-tRNA(Ser) + 28 Thr-tRNA(Thr) + 26 Asp-tRNA(Asp) + 19 s_0428 + 38 s_0748 -> 1970 H+ + 985 ADP + 1970 phosphate + 985 GDP + 25 tRNA(Val), cytoplasmic + 35 tRNA(Ile), cytoplasmic + 53 tRNA(Leu), cytoplasmic + 4 tRNA(Trp), cytoplasmic + 14 tRNA(Met), cytoplasmic + 7 tRNA(Cys), cytoplasmic + 13 tRNA(His), cytoplasmic + 15 tRNA(Tyr), cytoplasmic + 23 tRNA(Ala), cytoplasmic + 33 tRNA(Asn), cytoplasmic + 16 tRNA(Gln), cytoplasmic + 21 tRNA(Gly), cytoplasmic + 39 tRNA(Lys), cytoplasmic + 25 tRNA(Phe), cytoplasmic + 23 tRNA(Pro), cytoplasmic + 35 tRNA(Ser), cytoplasmic + 28 tRNA(Thr), cytoplasmic + 26 tRNA(Asp), cytoplasmic + KLMA 30295 peptide + 19 s_1583 + 38 s_1591 in the cytoplasm. r_KLMA_30295_peptide_translation, no gene assigned.
- 3133 ATP + 6266 H2O + 3133 GTP + 74 Val-tRNA(Val) + 72 Ile-tRNA(Ile) + 134 Leu-tRNA(Leu) + 19 Trp-tRNA(Trp) + 34 Met-tRNA(Met) + 5 Cys-tRNA(Cys) + 35 His-tRNA(His) + 43 Tyr-tRNA(Tyr) + 89 Ala-tRNA(Ala) + 87 Asn-tRNA(Asn) + 52 Gln-tRNA(Gln) + 99 Gly-tRNA(Gly) + 138 Lys-tRNA(Lys) + 55 Phe-tRNA(Phe) + 58 Pro-tRNA(Pro) + 132 Ser-tRNA(Ser) + 74 Thr-tRNA(Thr) + 112 Asp-tRNA(Asp) + 103 s_0428 + 151 s_0748 -> 6266 H+ + 3133 ADP + 6266 phosphate + 3133 GDP + 74 tRNA(Val), cytoplasmic + 72 tRNA(Ile), cytoplasmic + 134 tRNA(Leu), cytoplasmic + 19 tRNA(Trp), cytoplasmic + 34 tRNA(Met), cytoplasmic + 5 tRNA(Cys), cytoplasmic + 35 tRNA(His), cytoplasmic + 43 tRNA(Tyr), cytoplasmic + 89 tRNA(Ala), cytoplasmic + 87 tRNA(Asn), cytoplasmic + 52 tRNA(Gln), cytoplasmic + 99 tRNA(Gly), cytoplasmic + 138 tRNA(Lys), cytoplasmic + 55 tRNA(Phe), cytoplasmic + 58 tRNA(Pro), cytoplasmic + 132 tRNA(Ser), cytoplasmic + 74 tRNA(Thr), cytoplasmic + 112 tRNA(Asp), cytoplasmic + KLMA 30300 peptide + 103 s_1583 + 151 s_1591 in the cytoplasm. r_KLMA_30300_peptide_translation, no gene assigned.
- 2011 ATP + 4022 H2O + 2011 GTP + 63 Val-tRNA(Val) + 91 Ile-tRNA(Ile) + 124 Leu-tRNA(Leu) + 21 Trp-tRNA(Trp) + 26 Met-tRNA(Met) + 19 Cys-tRNA(Cys) + 23 His-tRNA(His) + 33 Tyr-tRNA(Tyr) + 55 Ala-tRNA(Ala) + 47 Asn-tRNA(Asn) + 42 Gln-tRNA(Gln) + 59 Gly-tRNA(Gly) + 44 Lys-tRNA(Lys) + 68 Phe-tRNA(Phe) + 37 Pro-tRNA(Pro) + 82 Ser-tRNA(Ser) + 55 Thr-tRNA(Thr) + 48 Asp-tRNA(Asp) + 33 s_0428 + 35 s_0748 -> 4022 H+ + 2011 ADP + 4022 phosphate + 2011 GDP + 63 tRNA(Val), cytoplasmic + 91 tRNA(Ile), cytoplasmic + 124 tRNA(Leu), cytoplasmic + 21 tRNA(Trp), cytoplasmic + 26 tRNA(Met), cytoplasmic + 19 tRNA(Cys), cytoplasmic + 23 tRNA(His), cytoplasmic + 33 tRNA(Tyr), cytoplasmic + 55 tRNA(Ala), cytoplasmic + 47 tRNA(Asn), cytoplasmic + 42 tRNA(Gln), cytoplasmic + 59 tRNA(Gly), cytoplasmic + 44 tRNA(Lys), cytoplasmic + 68 tRNA(Phe), cytoplasmic + 37 tRNA(Pro), cytoplasmic + 82 tRNA(Ser), cytoplasmic + 55 tRNA(Thr), cytoplasmic + 48 tRNA(Asp), cytoplasmic + KLMA 30302 peptide + 33 s_1583 + 35 s_1591 in the cytoplasm. r_KLMA_30302_peptide_translation, no gene assigned.
- 1453 ATP + 2906 H2O + 1453 GTP + 65 Val-tRNA(Val) + 62 Ile-tRNA(Ile) + 68 Leu-tRNA(Leu) + 13 Trp-tRNA(Trp) + 25 Met-tRNA(Met) + 10 Cys-tRNA(Cys) + 7 His-tRNA(His) + 35 Tyr-tRNA(Tyr) + 82 Ala-tRNA(Ala) + 19 Asn-tRNA(Asn) + 15 Gln-tRNA(Gln) + 53 Gly-tRNA(Gly) + 27 Lys-tRNA(Lys) + 34 Phe-tRNA(Phe) + 27 Pro-tRNA(Pro) + 60 Ser-tRNA(Ser) + 49 Thr-tRNA(Thr) + 26 Asp-tRNA(Asp) + 21 s_0428 + 28 s_0748 -> 2906 H+ + 1453 ADP + 2906 phosphate + 1453 GDP + 65 tRNA(Val), cytoplasmic + 62 tRNA(Ile), cytoplasmic + 68 tRNA(Leu), cytoplasmic + 13 tRNA(Trp), cytoplasmic + 25 tRNA(Met), cytoplasmic + 10 tRNA(Cys), cytoplasmic + 7 tRNA(His), cytoplasmic + 35 tRNA(Tyr), cytoplasmic + 82 tRNA(Ala), cytoplasmic + 19 tRNA(Asn), cytoplasmic + 15 tRNA(Gln), cytoplasmic + 53 tRNA(Gly), cytoplasmic + 27 tRNA(Lys), cytoplasmic + 34 tRNA(Phe), cytoplasmic + 27 tRNA(Pro), cytoplasmic + 60 tRNA(Ser), cytoplasmic + 49 tRNA(Thr), cytoplasmic + 26 tRNA(Asp), cytoplasmic + KLMA 30305 peptide + 21 s_1583 + 28 s_1591 in the cytoplasm. r_KLMA_30305_peptide_translation, no gene assigned.
- 989 ATP + 1978 H2O + 989 GTP + 37 Val-tRNA(Val) + 40 Ile-tRNA(Ile) + 60 Leu-tRNA(Leu) + 10 Trp-tRNA(Trp) + 12 Met-tRNA(Met) + 11 Cys-tRNA(Cys) + 5 His-tRNA(His) + 19 Tyr-tRNA(Tyr) + 42 Ala-tRNA(Ala) + 18 Asn-tRNA(Asn) + 10 Gln-tRNA(Gln) + 48 Gly-tRNA(Gly) + 22 Lys-tRNA(Lys) + 28 Phe-tRNA(Phe) + 19 Pro-tRNA(Pro) + 36 Ser-tRNA(Ser) + 28 Thr-tRNA(Thr) + 18 Asp-tRNA(Asp) + 19 s_0428 + 12 s_0748 -> 1978 H+ + 989 ADP + 1978 phosphate + 989 GDP + 37 tRNA(Val), cytoplasmic + 40 tRNA(Ile), cytoplasmic + 60 tRNA(Leu), cytoplasmic + 10 tRNA(Trp), cytoplasmic + 12 tRNA(Met), cytoplasmic + 11 tRNA(Cys), cytoplasmic + 5 tRNA(His), cytoplasmic + 19 tRNA(Tyr), cytoplasmic + 42 tRNA(Ala), cytoplasmic + 18 tRNA(Asn), cytoplasmic + 10 tRNA(Gln), cytoplasmic + 48 tRNA(Gly), cytoplasmic + 22 tRNA(Lys), cytoplasmic + 28 tRNA(Phe), cytoplasmic + 19 tRNA(Pro), cytoplasmic + 36 tRNA(Ser), cytoplasmic + 28 tRNA(Thr), cytoplasmic + 18 tRNA(Asp), cytoplasmic + KLMA 30310 peptide + 19 s_1583 + 12 s_1591 in the cytoplasm. r_KLMA_30310_peptide_translation, no gene assigned.
- 1563 ATP + 3126 H2O + 1563 GTP + 46 Val-tRNA(Val) + 49 Ile-tRNA(Ile) + 63 Leu-tRNA(Leu) + 10 Trp-tRNA(Trp) + 16 Met-tRNA(Met) + 7 Cys-tRNA(Cys) + 17 His-tRNA(His) + 21 Tyr-tRNA(Tyr) + 69 Ala-tRNA(Ala) + 44 Asn-tRNA(Asn) + 21 Gln-tRNA(Gln) + 73 Gly-tRNA(Gly) + 58 Lys-tRNA(Lys) + 32 Phe-tRNA(Phe) + 40 Pro-tRNA(Pro) + 41 Ser-tRNA(Ser) + 53 Thr-tRNA(Thr) + 48 Asp-tRNA(Asp) + 30 s_0428 + 43 s_0748 -> 3126 H+ + 1563 ADP + 3126 phosphate + 1563 GDP + 46 tRNA(Val), cytoplasmic + 49 tRNA(Ile), cytoplasmic + 63 tRNA(Leu), cytoplasmic + 10 tRNA(Trp), cytoplasmic + 16 tRNA(Met), cytoplasmic + 7 tRNA(Cys), cytoplasmic + 17 tRNA(His), cytoplasmic + 21 tRNA(Tyr), cytoplasmic + 69 tRNA(Ala), cytoplasmic + 44 tRNA(Asn), cytoplasmic + 21 tRNA(Gln), cytoplasmic + 73 tRNA(Gly), cytoplasmic + 58 tRNA(Lys), cytoplasmic + 32 tRNA(Phe), cytoplasmic + 40 tRNA(Pro), cytoplasmic + 41 tRNA(Ser), cytoplasmic + 53 tRNA(Thr), cytoplasmic + 48 tRNA(Asp), cytoplasmic + KLMA 30312 peptide + 30 s_1583 + 43 s_1591 in the cytoplasm. r_KLMA_30312_peptide_translation, no gene assigned.
- 3817 ATP + 7634 H2O + 3817 GTP + 117 Val-tRNA(Val) + 140 Ile-tRNA(Ile) + 224 Leu-tRNA(Leu) + 15 Trp-tRNA(Trp) + 45 Met-tRNA(Met) + 25 Cys-tRNA(Cys) + 51 His-tRNA(His) + 69 Tyr-tRNA(Tyr) + 103 Ala-tRNA(Ala) + 102 Asn-tRNA(Asn) + 58 Gln-tRNA(Gln) + 66 Gly-tRNA(Gly) + 138 Lys-tRNA(Lys) + 103 Phe-tRNA(Phe) + 62 Pro-tRNA(Pro) + 186 Ser-tRNA(Ser) + 104 Thr-tRNA(Thr) + 100 Asp-tRNA(Asp) + 84 s_0428 + 116 s_0748 -> 7634 H+ + 3817 ADP + 7634 phosphate + 3817 GDP + 117 tRNA(Val), cytoplasmic + 140 tRNA(Ile), cytoplasmic + 224 tRNA(Leu), cytoplasmic + 15 tRNA(Trp), cytoplasmic + 45 tRNA(Met), cytoplasmic + 25 tRNA(Cys), cytoplasmic + 51 tRNA(His), cytoplasmic + 69 tRNA(Tyr), cytoplasmic + 103 tRNA(Ala), cytoplasmic + 102 tRNA(Asn), cytoplasmic + 58 tRNA(Gln), cytoplasmic + 66 tRNA(Gly), cytoplasmic + 138 tRNA(Lys), cytoplasmic + 103 tRNA(Phe), cytoplasmic + 62 tRNA(Pro), cytoplasmic + 186 tRNA(Ser), cytoplasmic + 104 tRNA(Thr), cytoplasmic + 100 tRNA(Asp), cytoplasmic + KLMA 30314 peptide + 84 s_1583 + 116 s_1591 in the cytoplasm. r_KLMA_30314_peptide_translation, no gene assigned.
- 925 ATP + 1850 H2O + 925 GTP + 35 Val-tRNA(Val) + 26 Ile-tRNA(Ile) + 52 Leu-tRNA(Leu) + 3 Trp-tRNA(Trp) + 10 Met-tRNA(Met) + 7 Cys-tRNA(Cys) + 13 His-tRNA(His) + 15 Tyr-tRNA(Tyr) + 25 Ala-tRNA(Ala) + 26 Asn-tRNA(Asn) + 28 Gln-tRNA(Gln) + 26 Gly-tRNA(Gly) + 26 Lys-tRNA(Lys) + 18 Phe-tRNA(Phe) + 20 Pro-tRNA(Pro) + 36 Ser-tRNA(Ser) + 30 Thr-tRNA(Thr) + 26 Asp-tRNA(Asp) + 20 s_0428 + 20 s_0748 -> 1850 H+ + 925 ADP + 1850 phosphate + 925 GDP + 35 tRNA(Val), cytoplasmic + 26 tRNA(Ile), cytoplasmic + 52 tRNA(Leu), cytoplasmic + 3 tRNA(Trp), cytoplasmic + 10 tRNA(Met), cytoplasmic + 7 tRNA(Cys), cytoplasmic + 13 tRNA(His), cytoplasmic + 15 tRNA(Tyr), cytoplasmic + 25 tRNA(Ala), cytoplasmic + 26 tRNA(Asn), cytoplasmic + 28 tRNA(Gln), cytoplasmic + 26 tRNA(Gly), cytoplasmic + 26 tRNA(Lys), cytoplasmic + 18 tRNA(Phe), cytoplasmic + 20 tRNA(Pro), cytoplasmic + 36 tRNA(Ser), cytoplasmic + 30 tRNA(Thr), cytoplasmic + 26 tRNA(Asp), cytoplasmic + KLMA 30325 peptide + 20 s_1583 + 20 s_1591 in the cytoplasm. r_KLMA_30325_peptide_translation, no gene assigned.
- 1437 ATP + 2874 H2O + 1437 GTP + 57 Val-tRNA(Val) + 55 Ile-tRNA(Ile) + 68 Leu-tRNA(Leu) + 6 Trp-tRNA(Trp) + 16 Met-tRNA(Met) + 8 Cys-tRNA(Cys) + 19 His-tRNA(His) + 19 Tyr-tRNA(Tyr) + 48 Ala-tRNA(Ala) + 32 Asn-tRNA(Asn) + 19 Gln-tRNA(Gln) + 35 Gly-tRNA(Gly) + 53 Lys-tRNA(Lys) + 30 Phe-tRNA(Phe) + 37 Pro-tRNA(Pro) + 57 Ser-tRNA(Ser) + 38 Thr-tRNA(Thr) + 39 Asp-tRNA(Asp) + 42 s_0428 + 40 s_0748 -> 2874 H+ + 1437 ADP + 2874 phosphate + 1437 GDP + 57 tRNA(Val), cytoplasmic + 55 tRNA(Ile), cytoplasmic + 68 tRNA(Leu), cytoplasmic + 6 tRNA(Trp), cytoplasmic + 16 tRNA(Met), cytoplasmic + 8 tRNA(Cys), cytoplasmic + 19 tRNA(His), cytoplasmic + 19 tRNA(Tyr), cytoplasmic + 48 tRNA(Ala), cytoplasmic + 32 tRNA(Asn), cytoplasmic + 19 tRNA(Gln), cytoplasmic + 35 tRNA(Gly), cytoplasmic + 53 tRNA(Lys), cytoplasmic + 30 tRNA(Phe), cytoplasmic + 37 tRNA(Pro), cytoplasmic + 57 tRNA(Ser), cytoplasmic + 38 tRNA(Thr), cytoplasmic + 39 tRNA(Asp), cytoplasmic + KLMA 30327 peptide + 42 s_1583 + 40 s_1591 in the cytoplasm. r_KLMA_30327_peptide_translation, no gene assigned.
- 1465 ATP + 2930 H2O + 1465 GTP + 47 Val-tRNA(Val) + 40 Ile-tRNA(Ile) + 67 Leu-tRNA(Leu) + 19 Trp-tRNA(Trp) + 16 Met-tRNA(Met) + 17 Cys-tRNA(Cys) + 20 His-tRNA(His) + 43 Tyr-tRNA(Tyr) + 44 Ala-tRNA(Ala) + 32 Asn-tRNA(Asn) + 18 Gln-tRNA(Gln) + 42 Gly-tRNA(Gly) + 50 Lys-tRNA(Lys) + 37 Phe-tRNA(Phe) + 36 Pro-tRNA(Pro) + 46 Ser-tRNA(Ser) + 46 Thr-tRNA(Thr) + 32 Asp-tRNA(Asp) + 28 s_0428 + 52 s_0748 -> 2930 H+ + 1465 ADP + 2930 phosphate + 1465 GDP + 47 tRNA(Val), cytoplasmic + 40 tRNA(Ile), cytoplasmic + 67 tRNA(Leu), cytoplasmic + 19 tRNA(Trp), cytoplasmic + 16 tRNA(Met), cytoplasmic + 17 tRNA(Cys), cytoplasmic + 20 tRNA(His), cytoplasmic + 43 tRNA(Tyr), cytoplasmic + 44 tRNA(Ala), cytoplasmic + 32 tRNA(Asn), cytoplasmic + 18 tRNA(Gln), cytoplasmic + 42 tRNA(Gly), cytoplasmic + 50 tRNA(Lys), cytoplasmic + 37 tRNA(Phe), cytoplasmic + 36 tRNA(Pro), cytoplasmic + 46 tRNA(Ser), cytoplasmic + 46 tRNA(Thr), cytoplasmic + 32 tRNA(Asp), cytoplasmic + KLMA 30341 peptide + 28 s_1583 + 52 s_1591 in the cytoplasm. r_KLMA_30341_peptide_translation, no gene assigned.
- 621 ATP + 1242 H2O + 621 GTP + 23 Val-tRNA(Val) + 20 Ile-tRNA(Ile) + 25 Leu-tRNA(Leu) + 6 Trp-tRNA(Trp) + 13 Met-tRNA(Met) + 6 Cys-tRNA(Cys) + 8 His-tRNA(His) + 11 Tyr-tRNA(Tyr) + 35 Ala-tRNA(Ala) + 12 Asn-tRNA(Asn) + 9 Gln-tRNA(Gln) + 27 Gly-tRNA(Gly) + 9 Lys-tRNA(Lys) + 21 Phe-tRNA(Phe) + 19 Pro-tRNA(Pro) + 16 Ser-tRNA(Ser) + 14 Thr-tRNA(Thr) + 7 Asp-tRNA(Asp) + 13 s_0428 + 16 s_0748 -> 1242 H+ + 621 ADP + 1242 phosphate + 621 GDP + 23 tRNA(Val), cytoplasmic + 20 tRNA(Ile), cytoplasmic + 25 tRNA(Leu), cytoplasmic + 6 tRNA(Trp), cytoplasmic + 13 tRNA(Met), cytoplasmic + 6 tRNA(Cys), cytoplasmic + 8 tRNA(His), cytoplasmic + 11 tRNA(Tyr), cytoplasmic + 35 tRNA(Ala), cytoplasmic + 12 tRNA(Asn), cytoplasmic + 9 tRNA(Gln), cytoplasmic + 27 tRNA(Gly), cytoplasmic + 9 tRNA(Lys), cytoplasmic + 21 tRNA(Phe), cytoplasmic + 19 tRNA(Pro), cytoplasmic + 16 tRNA(Ser), cytoplasmic + 14 tRNA(Thr), cytoplasmic + 7 tRNA(Asp), cytoplasmic + KLMA 30348 peptide + 13 s_1583 + 16 s_1591 in the cytoplasm. r_KLMA_30348_peptide_translation, no gene assigned.
- 917 ATP + 1834 H2O + 917 GTP + 24 Val-tRNA(Val) + 26 Ile-tRNA(Ile) + 27 Leu-tRNA(Leu) + 12 Trp-tRNA(Trp) + 6 Met-tRNA(Met) + 8 Cys-tRNA(Cys) + 12 His-tRNA(His) + 26 Tyr-tRNA(Tyr) + 21 Ala-tRNA(Ala) + 27 Asn-tRNA(Asn) + 12 Gln-tRNA(Gln) + 26 Gly-tRNA(Gly) + 32 Lys-tRNA(Lys) + 33 Phe-tRNA(Phe) + 29 Pro-tRNA(Pro) + 29 Ser-tRNA(Ser) + 23 Thr-tRNA(Thr) + 34 Asp-tRNA(Asp) + 20 s_0428 + 31 s_0748 -> 1834 H+ + 917 ADP + 1834 phosphate + 917 GDP + 24 tRNA(Val), cytoplasmic + 26 tRNA(Ile), cytoplasmic + 27 tRNA(Leu), cytoplasmic + 12 tRNA(Trp), cytoplasmic + 6 tRNA(Met), cytoplasmic + 8 tRNA(Cys), cytoplasmic + 12 tRNA(His), cytoplasmic + 26 tRNA(Tyr), cytoplasmic + 21 tRNA(Ala), cytoplasmic + 27 tRNA(Asn), cytoplasmic + 12 tRNA(Gln), cytoplasmic + 26 tRNA(Gly), cytoplasmic + 32 tRNA(Lys), cytoplasmic + 33 tRNA(Phe), cytoplasmic + 29 tRNA(Pro), cytoplasmic + 29 tRNA(Ser), cytoplasmic + 23 tRNA(Thr), cytoplasmic + 34 tRNA(Asp), cytoplasmic + KLMA 30349 peptide + 20 s_1583 + 31 s_1591 in the cytoplasm. r_KLMA_30349_peptide_translation, no gene assigned.
- 1657 ATP + 3314 H2O + 1657 GTP + 53 Val-tRNA(Val) + 75 Ile-tRNA(Ile) + 77 Leu-tRNA(Leu) + 8 Trp-tRNA(Trp) + 18 Met-tRNA(Met) + 15 Cys-tRNA(Cys) + 9 His-tRNA(His) + 36 Tyr-tRNA(Tyr) + 41 Ala-tRNA(Ala) + 57 Asn-tRNA(Asn) + 20 Gln-tRNA(Gln) + 55 Gly-tRNA(Gly) + 34 Lys-tRNA(Lys) + 57 Phe-tRNA(Phe) + 27 Pro-tRNA(Pro) + 89 Ser-tRNA(Ser) + 39 Thr-tRNA(Thr) + 43 Asp-tRNA(Asp) + 45 s_0428 + 30 s_0748 -> 3314 H+ + 1657 ADP + 3314 phosphate + 1657 GDP + 53 tRNA(Val), cytoplasmic + 75 tRNA(Ile), cytoplasmic + 77 tRNA(Leu), cytoplasmic + 8 tRNA(Trp), cytoplasmic + 18 tRNA(Met), cytoplasmic + 15 tRNA(Cys), cytoplasmic + 9 tRNA(His), cytoplasmic + 36 tRNA(Tyr), cytoplasmic + 41 tRNA(Ala), cytoplasmic + 57 tRNA(Asn), cytoplasmic + 20 tRNA(Gln), cytoplasmic + 55 tRNA(Gly), cytoplasmic + 34 tRNA(Lys), cytoplasmic + 57 tRNA(Phe), cytoplasmic + 27 tRNA(Pro), cytoplasmic + 89 tRNA(Ser), cytoplasmic + 39 tRNA(Thr), cytoplasmic + 43 tRNA(Asp), cytoplasmic + KLMA 30352 peptide + 45 s_1583 + 30 s_1591 in the cytoplasm. r_KLMA_30352_peptide_translation, no gene assigned.
- 695 ATP + 1390 H2O + 695 GTP + 24 Val-tRNA(Val) + 25 Ile-tRNA(Ile) + 40 Leu-tRNA(Leu) + 3 Trp-tRNA(Trp) + 6 Met-tRNA(Met) + 4 Cys-tRNA(Cys) + 4 His-tRNA(His) + 13 Tyr-tRNA(Tyr) + 29 Ala-tRNA(Ala) + 18 Asn-tRNA(Asn) + 8 Gln-tRNA(Gln) + 22 Gly-tRNA(Gly) + 31 Lys-tRNA(Lys) + 15 Phe-tRNA(Phe) + 11 Pro-tRNA(Pro) + 30 Ser-tRNA(Ser) + 23 Thr-tRNA(Thr) + 10 Asp-tRNA(Asp) + 14 s_0428 + 17 s_0748 -> 1390 H+ + 695 ADP + 1390 phosphate + 695 GDP + 24 tRNA(Val), cytoplasmic + 25 tRNA(Ile), cytoplasmic + 40 tRNA(Leu), cytoplasmic + 3 tRNA(Trp), cytoplasmic + 6 tRNA(Met), cytoplasmic + 4 tRNA(Cys), cytoplasmic + 4 tRNA(His), cytoplasmic + 13 tRNA(Tyr), cytoplasmic + 29 tRNA(Ala), cytoplasmic + 18 tRNA(Asn), cytoplasmic + 8 tRNA(Gln), cytoplasmic + 22 tRNA(Gly), cytoplasmic + 31 tRNA(Lys), cytoplasmic + 15 tRNA(Phe), cytoplasmic + 11 tRNA(Pro), cytoplasmic + 30 tRNA(Ser), cytoplasmic + 23 tRNA(Thr), cytoplasmic + 10 tRNA(Asp), cytoplasmic + KLMA 30357 peptide + 14 s_1583 + 17 s_1591 in the cytoplasm. r_KLMA_30357_peptide_translation, no gene assigned.
- 689 ATP + 1378 H2O + 689 GTP + 23 Val-tRNA(Val) + 25 Ile-tRNA(Ile) + 31 Leu-tRNA(Leu) + 2 Trp-tRNA(Trp) + 5 Met-tRNA(Met) + 2 Cys-tRNA(Cys) + 4 His-tRNA(His) + 14 Tyr-tRNA(Tyr) + 25 Ala-tRNA(Ala) + 13 Asn-tRNA(Asn) + 8 Gln-tRNA(Gln) + 26 Gly-tRNA(Gly) + 30 Lys-tRNA(Lys) + 17 Phe-tRNA(Phe) + 19 Pro-tRNA(Pro) + 24 Ser-tRNA(Ser) + 12 Thr-tRNA(Thr) + 24 Asp-tRNA(Asp) + 14 s_0428 + 26 s_0748 -> 1378 H+ + 689 ADP + 1378 phosphate + 689 GDP + 23 tRNA(Val), cytoplasmic + 25 tRNA(Ile), cytoplasmic + 31 tRNA(Leu), cytoplasmic + 2 tRNA(Trp), cytoplasmic + 5 tRNA(Met), cytoplasmic + 2 tRNA(Cys), cytoplasmic + 4 tRNA(His), cytoplasmic + 14 tRNA(Tyr), cytoplasmic + 25 tRNA(Ala), cytoplasmic + 13 tRNA(Asn), cytoplasmic + 8 tRNA(Gln), cytoplasmic + 26 tRNA(Gly), cytoplasmic + 30 tRNA(Lys), cytoplasmic + 17 tRNA(Phe), cytoplasmic + 19 tRNA(Pro), cytoplasmic + 24 tRNA(Ser), cytoplasmic + 12 tRNA(Thr), cytoplasmic + 24 tRNA(Asp), cytoplasmic + KLMA 30365 peptide + 14 s_1583 + 26 s_1591 in the cytoplasm. r_KLMA_30365_peptide_translation, no gene assigned.
- 1405 ATP + 2810 H2O + 1405 GTP + 49 Val-tRNA(Val) + 39 Ile-tRNA(Ile) + 62 Leu-tRNA(Leu) + 9 Trp-tRNA(Trp) + 22 Met-tRNA(Met) + 6 Cys-tRNA(Cys) + 19 His-tRNA(His) + 30 Tyr-tRNA(Tyr) + 50 Ala-tRNA(Ala) + 39 Asn-tRNA(Asn) + 20 Gln-tRNA(Gln) + 43 Gly-tRNA(Gly) + 42 Lys-tRNA(Lys) + 35 Phe-tRNA(Phe) + 31 Pro-tRNA(Pro) + 31 Ser-tRNA(Ser) + 33 Thr-tRNA(Thr) + 52 Asp-tRNA(Asp) + 44 s_0428 + 46 s_0748 -> 2810 H+ + 1405 ADP + 2810 phosphate + 1405 GDP + 49 tRNA(Val), cytoplasmic + 39 tRNA(Ile), cytoplasmic + 62 tRNA(Leu), cytoplasmic + 9 tRNA(Trp), cytoplasmic + 22 tRNA(Met), cytoplasmic + 6 tRNA(Cys), cytoplasmic + 19 tRNA(His), cytoplasmic + 30 tRNA(Tyr), cytoplasmic + 50 tRNA(Ala), cytoplasmic + 39 tRNA(Asn), cytoplasmic + 20 tRNA(Gln), cytoplasmic + 43 tRNA(Gly), cytoplasmic + 42 tRNA(Lys), cytoplasmic + 35 tRNA(Phe), cytoplasmic + 31 tRNA(Pro), cytoplasmic + 31 tRNA(Ser), cytoplasmic + 33 tRNA(Thr), cytoplasmic + 52 tRNA(Asp), cytoplasmic + KLMA 30370 peptide + 44 s_1583 + 46 s_1591 in the cytoplasm. r_KLMA_30370_peptide_translation, no gene assigned.
- 1533 ATP + 3066 H2O + 1533 GTP + 56 Val-tRNA(Val) + 57 Ile-tRNA(Ile) + 72 Leu-tRNA(Leu) + 20 Trp-tRNA(Trp) + 21 Met-tRNA(Met) + 4 Cys-tRNA(Cys) + 13 His-tRNA(His) + 42 Tyr-tRNA(Tyr) + 62 Ala-tRNA(Ala) + 21 Asn-tRNA(Asn) + 15 Gln-tRNA(Gln) + 48 Gly-tRNA(Gly) + 42 Lys-tRNA(Lys) + 56 Phe-tRNA(Phe) + 26 Pro-tRNA(Pro) + 66 Ser-tRNA(Ser) + 42 Thr-tRNA(Thr) + 41 Asp-tRNA(Asp) + 28 s_0428 + 34 s_0748 -> 3066 H+ + 1533 ADP + 3066 phosphate + 1533 GDP + 56 tRNA(Val), cytoplasmic + 57 tRNA(Ile), cytoplasmic + 72 tRNA(Leu), cytoplasmic + 20 tRNA(Trp), cytoplasmic + 21 tRNA(Met), cytoplasmic + 4 tRNA(Cys), cytoplasmic + 13 tRNA(His), cytoplasmic + 42 tRNA(Tyr), cytoplasmic + 62 tRNA(Ala), cytoplasmic + 21 tRNA(Asn), cytoplasmic + 15 tRNA(Gln), cytoplasmic + 48 tRNA(Gly), cytoplasmic + 42 tRNA(Lys), cytoplasmic + 56 tRNA(Phe), cytoplasmic + 26 tRNA(Pro), cytoplasmic + 66 tRNA(Ser), cytoplasmic + 42 tRNA(Thr), cytoplasmic + 41 tRNA(Asp), cytoplasmic + KLMA 30378 peptide + 28 s_1583 + 34 s_1591 in the cytoplasm. r_KLMA_30378_peptide_translation, no gene assigned.
- 499 ATP + 998 H2O + 499 GTP + 25 Val-tRNA(Val) + 9 Ile-tRNA(Ile) + 24 Leu-tRNA(Leu) + 5 Trp-tRNA(Trp) + 3 Met-tRNA(Met) + 3 Cys-tRNA(Cys) + 4 His-tRNA(His) + 8 Tyr-tRNA(Tyr) + 21 Ala-tRNA(Ala) + 8 Asn-tRNA(Asn) + 4 Gln-tRNA(Gln) + 14 Gly-tRNA(Gly) + 17 Lys-tRNA(Lys) + 6 Phe-tRNA(Phe) + 11 Pro-tRNA(Pro) + 17 Ser-tRNA(Ser) + 23 Thr-tRNA(Thr) + 22 Asp-tRNA(Asp) + 9 s_0428 + 16 s_0748 -> 998 H+ + 499 ADP + 998 phosphate + 499 GDP + 25 tRNA(Val), cytoplasmic + 9 tRNA(Ile), cytoplasmic + 24 tRNA(Leu), cytoplasmic + 5 tRNA(Trp), cytoplasmic + 3 tRNA(Met), cytoplasmic + 3 tRNA(Cys), cytoplasmic + 4 tRNA(His), cytoplasmic + 8 tRNA(Tyr), cytoplasmic + 21 tRNA(Ala), cytoplasmic + 8 tRNA(Asn), cytoplasmic + 4 tRNA(Gln), cytoplasmic + 14 tRNA(Gly), cytoplasmic + 17 tRNA(Lys), cytoplasmic + 6 tRNA(Phe), cytoplasmic + 11 tRNA(Pro), cytoplasmic + 17 tRNA(Ser), cytoplasmic + 23 tRNA(Thr), cytoplasmic + 22 tRNA(Asp), cytoplasmic + KLMA 30398 peptide + 9 s_1583 + 16 s_1591 in the cytoplasm. r_KLMA_30398_peptide_translation, no gene assigned.
- 1729 ATP + 3458 H2O + 1729 GTP + 59 Val-tRNA(Val) + 38 Ile-tRNA(Ile) + 78 Leu-tRNA(Leu) + 21 Trp-tRNA(Trp) + 20 Met-tRNA(Met) + 5 Cys-tRNA(Cys) + 15 His-tRNA(His) + 29 Tyr-tRNA(Tyr) + 66 Ala-tRNA(Ala) + 41 Asn-tRNA(Asn) + 27 Gln-tRNA(Gln) + 42 Gly-tRNA(Gly) + 70 Lys-tRNA(Lys) + 44 Phe-tRNA(Phe) + 30 Pro-tRNA(Pro) + 61 Ser-tRNA(Ser) + 65 Thr-tRNA(Thr) + 64 Asp-tRNA(Asp) + 28 s_0428 + 61 s_0748 -> 3458 H+ + 1729 ADP + 3458 phosphate + 1729 GDP + 59 tRNA(Val), cytoplasmic + 38 tRNA(Ile), cytoplasmic + 78 tRNA(Leu), cytoplasmic + 21 tRNA(Trp), cytoplasmic + 20 tRNA(Met), cytoplasmic + 5 tRNA(Cys), cytoplasmic + 15 tRNA(His), cytoplasmic + 29 tRNA(Tyr), cytoplasmic + 66 tRNA(Ala), cytoplasmic + 41 tRNA(Asn), cytoplasmic + 27 tRNA(Gln), cytoplasmic + 42 tRNA(Gly), cytoplasmic + 70 tRNA(Lys), cytoplasmic + 44 tRNA(Phe), cytoplasmic + 30 tRNA(Pro), cytoplasmic + 61 tRNA(Ser), cytoplasmic + 65 tRNA(Thr), cytoplasmic + 64 tRNA(Asp), cytoplasmic + KLMA 30403 peptide + 28 s_1583 + 61 s_1591 in the cytoplasm. r_KLMA_30403_peptide_translation, no gene assigned.
- 499 ATP + 998 H2O + 499 GTP + 17 Val-tRNA(Val) + 22 Ile-tRNA(Ile) + 17 Leu-tRNA(Leu) + 3 Trp-tRNA(Trp) + 8 Met-tRNA(Met) + 4 Cys-tRNA(Cys) + 5 His-tRNA(His) + 9 Tyr-tRNA(Tyr) + 13 Ala-tRNA(Ala) + 14 Asn-tRNA(Asn) + 6 Gln-tRNA(Gln) + 13 Gly-tRNA(Gly) + 25 Lys-tRNA(Lys) + 12 Phe-tRNA(Phe) + 7 Pro-tRNA(Pro) + 19 Ser-tRNA(Ser) + 9 Thr-tRNA(Thr) + 20 Asp-tRNA(Asp) + 10 s_0428 + 16 s_0748 -> 998 H+ + 499 ADP + 998 phosphate + 499 GDP + 17 tRNA(Val), cytoplasmic + 22 tRNA(Ile), cytoplasmic + 17 tRNA(Leu), cytoplasmic + 3 tRNA(Trp), cytoplasmic + 8 tRNA(Met), cytoplasmic + 4 tRNA(Cys), cytoplasmic + 5 tRNA(His), cytoplasmic + 9 tRNA(Tyr), cytoplasmic + 13 tRNA(Ala), cytoplasmic + 14 tRNA(Asn), cytoplasmic + 6 tRNA(Gln), cytoplasmic + 13 tRNA(Gly), cytoplasmic + 25 tRNA(Lys), cytoplasmic + 12 tRNA(Phe), cytoplasmic + 7 tRNA(Pro), cytoplasmic + 19 tRNA(Ser), cytoplasmic + 9 tRNA(Thr), cytoplasmic + 20 tRNA(Asp), cytoplasmic + KLMA 30405 peptide + 10 s_1583 + 16 s_1591 in the cytoplasm. r_KLMA_30405_peptide_translation, no gene assigned.
- 593 ATP + 1186 H2O + 593 GTP + 17 Val-tRNA(Val) + 21 Ile-tRNA(Ile) + 42 Leu-tRNA(Leu) + 7 Trp-tRNA(Trp) + 4 Met-tRNA(Met) + 3 Cys-tRNA(Cys) + 8 His-tRNA(His) + 15 Tyr-tRNA(Tyr) + 16 Ala-tRNA(Ala) + 9 Asn-tRNA(Asn) + 5 Gln-tRNA(Gln) + 16 Gly-tRNA(Gly) + 8 Lys-tRNA(Lys) + 23 Phe-tRNA(Phe) + 15 Pro-tRNA(Pro) + 29 Ser-tRNA(Ser) + 16 Thr-tRNA(Thr) + 15 Asp-tRNA(Asp) + 16 s_0428 + 11 s_0748 -> 1186 H+ + 593 ADP + 1186 phosphate + 593 GDP + 17 tRNA(Val), cytoplasmic + 21 tRNA(Ile), cytoplasmic + 42 tRNA(Leu), cytoplasmic + 7 tRNA(Trp), cytoplasmic + 4 tRNA(Met), cytoplasmic + 3 tRNA(Cys), cytoplasmic + 8 tRNA(His), cytoplasmic + 15 tRNA(Tyr), cytoplasmic + 16 tRNA(Ala), cytoplasmic + 9 tRNA(Asn), cytoplasmic + 5 tRNA(Gln), cytoplasmic + 16 tRNA(Gly), cytoplasmic + 8 tRNA(Lys), cytoplasmic + 23 tRNA(Phe), cytoplasmic + 15 tRNA(Pro), cytoplasmic + 29 tRNA(Ser), cytoplasmic + 16 tRNA(Thr), cytoplasmic + 15 tRNA(Asp), cytoplasmic + KLMA 30412 peptide + 16 s_1583 + 11 s_1591 in the cytoplasm. r_KLMA_30412_peptide_translation, no gene assigned.
- 1043 ATP + 2086 H2O + 1043 GTP + 38 Val-tRNA(Val) + 38 Ile-tRNA(Ile) + 48 Leu-tRNA(Leu) + 12 Trp-tRNA(Trp) + 10 Met-tRNA(Met) + 7 Cys-tRNA(Cys) + 22 His-tRNA(His) + 19 Tyr-tRNA(Tyr) + 38 Ala-tRNA(Ala) + 21 Asn-tRNA(Asn) + 30 Gln-tRNA(Gln) + 28 Gly-tRNA(Gly) + 26 Lys-tRNA(Lys) + 26 Phe-tRNA(Phe) + 18 Pro-tRNA(Pro) + 33 Ser-tRNA(Ser) + 34 Thr-tRNA(Thr) + 29 Asp-tRNA(Asp) + 24 s_0428 + 20 s_0748 -> 2086 H+ + 1043 ADP + 2086 phosphate + 1043 GDP + 38 tRNA(Val), cytoplasmic + 38 tRNA(Ile), cytoplasmic + 48 tRNA(Leu), cytoplasmic + 12 tRNA(Trp), cytoplasmic + 10 tRNA(Met), cytoplasmic + 7 tRNA(Cys), cytoplasmic + 22 tRNA(His), cytoplasmic + 19 tRNA(Tyr), cytoplasmic + 38 tRNA(Ala), cytoplasmic + 21 tRNA(Asn), cytoplasmic + 30 tRNA(Gln), cytoplasmic + 28 tRNA(Gly), cytoplasmic + 26 tRNA(Lys), cytoplasmic + 26 tRNA(Phe), cytoplasmic + 18 tRNA(Pro), cytoplasmic + 33 tRNA(Ser), cytoplasmic + 34 tRNA(Thr), cytoplasmic + 29 tRNA(Asp), cytoplasmic + KLMA 30418 peptide + 24 s_1583 + 20 s_1591 in the cytoplasm. r_KLMA_30418_peptide_translation, no gene assigned.
- 1283 ATP + 2566 H2O + 1283 GTP + 60 Val-tRNA(Val) + 35 Ile-tRNA(Ile) + 60 Leu-tRNA(Leu) + 8 Trp-tRNA(Trp) + 14 Met-tRNA(Met) + 13 Cys-tRNA(Cys) + 11 His-tRNA(His) + 23 Tyr-tRNA(Tyr) + 49 Ala-tRNA(Ala) + 41 Asn-tRNA(Asn) + 27 Gln-tRNA(Gln) + 48 Gly-tRNA(Gly) + 37 Lys-tRNA(Lys) + 30 Phe-tRNA(Phe) + 28 Pro-tRNA(Pro) + 53 Ser-tRNA(Ser) + 27 Thr-tRNA(Thr) + 25 Asp-tRNA(Asp) + 18 s_0428 + 34 s_0748 -> 2566 H+ + 1283 ADP + 2566 phosphate + 1283 GDP + 60 tRNA(Val), cytoplasmic + 35 tRNA(Ile), cytoplasmic + 60 tRNA(Leu), cytoplasmic + 8 tRNA(Trp), cytoplasmic + 14 tRNA(Met), cytoplasmic + 13 tRNA(Cys), cytoplasmic + 11 tRNA(His), cytoplasmic + 23 tRNA(Tyr), cytoplasmic + 49 tRNA(Ala), cytoplasmic + 41 tRNA(Asn), cytoplasmic + 27 tRNA(Gln), cytoplasmic + 48 tRNA(Gly), cytoplasmic + 37 tRNA(Lys), cytoplasmic + 30 tRNA(Phe), cytoplasmic + 28 tRNA(Pro), cytoplasmic + 53 tRNA(Ser), cytoplasmic + 27 tRNA(Thr), cytoplasmic + 25 tRNA(Asp), cytoplasmic + KLMA 30421 peptide + 18 s_1583 + 34 s_1591 in the cytoplasm. r_KLMA_30421_peptide_translation, no gene assigned.
- 1153 ATP + 2306 H2O + 1153 GTP + 40 Val-tRNA(Val) + 31 Ile-tRNA(Ile) + 51 Leu-tRNA(Leu) + 5 Trp-tRNA(Trp) + 6 Met-tRNA(Met) + 5 Cys-tRNA(Cys) + 10 His-tRNA(His) + 31 Tyr-tRNA(Tyr) + 47 Ala-tRNA(Ala) + 35 Asn-tRNA(Asn) + 21 Gln-tRNA(Gln) + 45 Gly-tRNA(Gly) + 39 Lys-tRNA(Lys) + 28 Phe-tRNA(Phe) + 29 Pro-tRNA(Pro) + 43 Ser-tRNA(Ser) + 29 Thr-tRNA(Thr) + 27 Asp-tRNA(Asp) + 20 s_0428 + 34 s_0748 -> 2306 H+ + 1153 ADP + 2306 phosphate + 1153 GDP + 40 tRNA(Val), cytoplasmic + 31 tRNA(Ile), cytoplasmic + 51 tRNA(Leu), cytoplasmic + 5 tRNA(Trp), cytoplasmic + 6 tRNA(Met), cytoplasmic + 5 tRNA(Cys), cytoplasmic + 10 tRNA(His), cytoplasmic + 31 tRNA(Tyr), cytoplasmic + 47 tRNA(Ala), cytoplasmic + 35 tRNA(Asn), cytoplasmic + 21 tRNA(Gln), cytoplasmic + 45 tRNA(Gly), cytoplasmic + 39 tRNA(Lys), cytoplasmic + 28 tRNA(Phe), cytoplasmic + 29 tRNA(Pro), cytoplasmic + 43 tRNA(Ser), cytoplasmic + 29 tRNA(Thr), cytoplasmic + 27 tRNA(Asp), cytoplasmic + KLMA 30424 peptide + 20 s_1583 + 34 s_1591 in the cytoplasm. r_KLMA_30424_peptide_translation, no gene assigned.
- 1159 ATP + 2318 H2O + 1159 GTP + 39 Val-tRNA(Val) + 36 Ile-tRNA(Ile) + 64 Leu-tRNA(Leu) + 6 Trp-tRNA(Trp) + 12 Met-tRNA(Met) + 11 Cys-tRNA(Cys) + 15 His-tRNA(His) + 29 Tyr-tRNA(Tyr) + 31 Ala-tRNA(Ala) + 14 Asn-tRNA(Asn) + 17 Gln-tRNA(Gln) + 49 Gly-tRNA(Gly) + 48 Lys-tRNA(Lys) + 28 Phe-tRNA(Phe) + 26 Pro-tRNA(Pro) + 46 Ser-tRNA(Ser) + 30 Thr-tRNA(Thr) + 29 Asp-tRNA(Asp) + 17 s_0428 + 32 s_0748 -> 2318 H+ + 1159 ADP + 2318 phosphate + 1159 GDP + 39 tRNA(Val), cytoplasmic + 36 tRNA(Ile), cytoplasmic + 64 tRNA(Leu), cytoplasmic + 6 tRNA(Trp), cytoplasmic + 12 tRNA(Met), cytoplasmic + 11 tRNA(Cys), cytoplasmic + 15 tRNA(His), cytoplasmic + 29 tRNA(Tyr), cytoplasmic + 31 tRNA(Ala), cytoplasmic + 14 tRNA(Asn), cytoplasmic + 17 tRNA(Gln), cytoplasmic + 49 tRNA(Gly), cytoplasmic + 48 tRNA(Lys), cytoplasmic + 28 tRNA(Phe), cytoplasmic + 26 tRNA(Pro), cytoplasmic + 46 tRNA(Ser), cytoplasmic + 30 tRNA(Thr), cytoplasmic + 29 tRNA(Asp), cytoplasmic + KLMA 30426 peptide + 17 s_1583 + 32 s_1591 in the cytoplasm. r_KLMA_30426_peptide_translation, no gene assigned.
- 681 ATP + 1362 H2O + 681 GTP + 26 Val-tRNA(Val) + 16 Ile-tRNA(Ile) + 36 Leu-tRNA(Leu) + 8 Trp-tRNA(Trp) + 8 Met-tRNA(Met) + 5 Cys-tRNA(Cys) + 15 His-tRNA(His) + 17 Tyr-tRNA(Tyr) + 15 Ala-tRNA(Ala) + 9 Asn-tRNA(Asn) + 14 Gln-tRNA(Gln) + 13 Gly-tRNA(Gly) + 25 Lys-tRNA(Lys) + 26 Phe-tRNA(Phe) + 13 Pro-tRNA(Pro) + 19 Ser-tRNA(Ser) + 22 Thr-tRNA(Thr) + 17 Asp-tRNA(Asp) + 16 s_0428 + 20 s_0748 -> 1362 H+ + 681 ADP + 1362 phosphate + 681 GDP + 26 tRNA(Val), cytoplasmic + 16 tRNA(Ile), cytoplasmic + 36 tRNA(Leu), cytoplasmic + 8 tRNA(Trp), cytoplasmic + 8 tRNA(Met), cytoplasmic + 5 tRNA(Cys), cytoplasmic + 15 tRNA(His), cytoplasmic + 17 tRNA(Tyr), cytoplasmic + 15 tRNA(Ala), cytoplasmic + 9 tRNA(Asn), cytoplasmic + 14 tRNA(Gln), cytoplasmic + 13 tRNA(Gly), cytoplasmic + 25 tRNA(Lys), cytoplasmic + 26 tRNA(Phe), cytoplasmic + 13 tRNA(Pro), cytoplasmic + 19 tRNA(Ser), cytoplasmic + 22 tRNA(Thr), cytoplasmic + 17 tRNA(Asp), cytoplasmic + KLMA 30430 peptide + 16 s_1583 + 20 s_1591 in the cytoplasm. r_KLMA_30430_peptide_translation, no gene assigned.
- 853 ATP + 1706 H2O + 853 GTP + 34 Val-tRNA(Val) + 33 Ile-tRNA(Ile) + 47 Leu-tRNA(Leu) + 3 Trp-tRNA(Trp) + 9 Met-tRNA(Met) + 4 Cys-tRNA(Cys) + 10 His-tRNA(His) + 9 Tyr-tRNA(Tyr) + 30 Ala-tRNA(Ala) + 19 Asn-tRNA(Asn) + 15 Gln-tRNA(Gln) + 33 Gly-tRNA(Gly) + 27 Lys-tRNA(Lys) + 8 Phe-tRNA(Phe) + 15 Pro-tRNA(Pro) + 35 Ser-tRNA(Ser) + 22 Thr-tRNA(Thr) + 32 Asp-tRNA(Asp) + 18 s_0428 + 23 s_0748 -> 1706 H+ + 853 ADP + 1706 phosphate + 853 GDP + 34 tRNA(Val), cytoplasmic + 33 tRNA(Ile), cytoplasmic + 47 tRNA(Leu), cytoplasmic + 3 tRNA(Trp), cytoplasmic + 9 tRNA(Met), cytoplasmic + 4 tRNA(Cys), cytoplasmic + 10 tRNA(His), cytoplasmic + 9 tRNA(Tyr), cytoplasmic + 30 tRNA(Ala), cytoplasmic + 19 tRNA(Asn), cytoplasmic + 15 tRNA(Gln), cytoplasmic + 33 tRNA(Gly), cytoplasmic + 27 tRNA(Lys), cytoplasmic + 8 tRNA(Phe), cytoplasmic + 15 tRNA(Pro), cytoplasmic + 35 tRNA(Ser), cytoplasmic + 22 tRNA(Thr), cytoplasmic + 32 tRNA(Asp), cytoplasmic + KLMA 30435 peptide + 18 s_1583 + 23 s_1591 in the cytoplasm. r_KLMA_30435_peptide_translation, no gene assigned.